A KEGG organism pathway
Organism: Acidovorax carolinensis P4 (Prokaryotes > Bacteria > Betaproteobacteria > Acidovorax)
Genes are placed on KEGG's reference pathway by orthology. The organism may not use every step.
Only part of this genome's gene assignments is listed here.

[Reaction sequence 1]
1. 3-Methyl-2-oxobutanoic acid + Acetyl-CoA => alpha-Isopropylmalate. alpha-Isopropylmalate + CoA <=> Acetyl-CoA + 3-Methyl-2-oxobutanoic acid + H2O (R01213, EC 2.3.3.13). Catalysed by 2-isopropylmalate synthase: CBP36_12540.
2. alpha-Isopropylmalate <=> (2R,3S)-3-Isopropylmalate. alpha-Isopropylmalate <=> 2-Isopropylmaleate + H2O (R03968, EC 4.2.1.33). Catalysed by 3-isopropylmalate/(R)-2-methylmalate dehydratase small subunit: CBP36_14225. Then: (2R,3S)-3-Isopropylmalate <=> 2-Isopropylmaleate + H2O (R04001, EC 4.2.1.33). Catalysed by 3-isopropylmalate/(R)-2-methylmalate dehydratase small subunit: CBP36_14225.
3. (2R,3S)-3-Isopropylmalate => 4-Methyl-2-oxopentanoate. (2R,3S)-3-Isopropylmalate + NAD+ <=> (2S)-2-Isopropyl-3-oxosuccinate + NADH + H+ (R04426, EC 1.1.1.85). Catalysed by 3-isopropylmalate dehydrogenase: CBP36_14230. Then: 4-Methyl-2-oxopentanoate + CO2 <=> (2S)-2-Isopropyl-3-oxosuccinate (R01652). Non-enzymatic.

[Reaction sequence 2 (genes listed for only part of it)]
1. L-Threonine => 2-Oxobutanoate. L-Threonine <=> 2-Oxobutanoate + Ammonia (R00996, EC 4.3.1.19). Catalysed by threonine dehydratase: CBP36_03570.
2. 2-Oxobutanoate => (S)-2-Aceto-2-hydroxybutanoate. Pyruvate + 2-Oxobutanoate <=> (S)-2-Aceto-2-hydroxybutanoate + CO2 (R08648, EC 2.2.1.6). Catalysed by acetolactate synthase I/II/III large subunit: CBP36_04665, CBP36_12560, CBP36_14465; acetolactate synthase I/III small subunit: CBP36_12555.
3. (S)-2-Aceto-2-hydroxybutanoate <=> (R)-3-Hydroxy-3-methyl-2-oxopentanoate. Reaction R05069.
4. (R)-3-Hydroxy-3-methyl-2-oxopentanoate <=> (R)-2,3-Dihydroxy-3-methylpentanoate. Reaction R05068.
5. (R)-2,3-Dihydroxy-3-methylpentanoate => (S)-3-Methyl-2-oxopentanoic acid. Reaction R05070.
6. (S)-3-Methyl-2-oxopentanoic acid => L-Isoleucine. L-Isoleucine + 2-Oxoglutarate <=> (S)-3-Methyl-2-oxopentanoic acid + L-Glutamate (R02199, EC 2.6.1.42). Catalysed by branched-chain amino acid aminotransferase: CBP36_01060.

[Further reactions]
* Pyruvate => (S)-2-Acetolactate. (S)-2-Acetolactate + CO2 <=> 2 Pyruvate (R00226, EC 2.2.1.6). Catalysed by acetolactate synthase I/II/III large subunit: CBP36_04665, CBP36_12560, CBP36_14465; acetolactate synthase I/III small subunit: CBP36_12555.
* 3-Methyl-2-oxobutanoic acid => L-Valine. L-Valine + 2-Oxoglutarate <=> 3-Methyl-2-oxobutanoic acid + L-Glutamate (R01214, EC 2.6.1.42). Catalysed by branched-chain amino acid aminotransferase: CBP36_01060.
* (R)-2-Methylmalate => 2-Methylmaleate. (R)-2-Methylmalate <=> 2-Methylmaleate + H2O (R03896, EC 4.2.1.35). Catalysed by 3-isopropylmalate/(R)-2-methylmalate dehydratase small subunit: CBP36_14225.
* 2-Methylmaleate => D-erythro-3-Methylmalate. 2-Methylmaleate + H2O <=> D-erythro-3-Methylmalate (R03898, EC 4.2.1.35). Catalysed by 3-isopropylmalate/(R)-2-methylmalate dehydratase small subunit: CBP36_14225.
* D-erythro-3-Methylmalate => 2-Oxobutanoate. 2-Oxobutanoate + CO2 + NADH + H+ <=> D-erythro-3-Methylmalate + NAD+ (R00994, EC 1.1.1.85). Catalysed by 3-isopropylmalate dehydrogenase: CBP36_14230.
* 3-Methyl-2-oxobutanoic acid <=> L-Valine. L-Valine + Pyruvate <=> 3-Methyl-2-oxobutanoic acid + L-Alanine (R01215, EC 2.6.1.66). Catalysed by alanine-synthesizing transaminase: CBP36_14140.
* L-Leucine <=> 4-Methyl-2-oxopentanoate. L-Leucine + 2-Oxoglutarate <=> 4-Methyl-2-oxopentanoate + L-Glutamate (R01090, EC 2.6.1.42). Catalysed by branched-chain amino acid aminotransferase: CBP36_01060.

This pathway is Valine, leucine and isoleucine biosynthesis - Acidovorax carolinensis P4.
KEGG pathway acip00290
Class: Metabolism > Amino acid metabolism

[Modules complete in this genome]
* Valine/isoleucine biosynthesis, pyruvate => valine / 2-oxobutanoate => isoleucine (M00019)
* Isoleucine biosynthesis, threonine => 2-oxobutanoate => isoleucine (M00570)
* Leucine biosynthesis, 2-oxoisovalerate => 2-oxoisocaproate (M00432)
